One subsystem of KBase model GCF_000831485.1, a genome-scale metabolic model of Streptococcus iniae: 15 reactions and 10 genes.
The model file names no subsystems; reactions are grouped by the subsystem or pathway that their identifiers have in BiGG, VMH, KEGG or MetaCyc, so a group may be only a fragment of its pathway.

- NADH + H+ + Dihydrobiopterin ⇌ NAD + Tetrahydrobiopterin in the cytosol. 5,6,7,8-tetrahydrobiopterin:NAD+ oxidoreductase (EC 1.5.1.34, 1.6.99.7), encoded by SI82_RS04185 and SI82_RS06870.
- NADPH + H+ + Dihydrobiopterin ⇌ NADP + Tetrahydrobiopterin in the cytosol. 5,6,7,8-tetrahydrobiopterin:NADP+ oxidoreductase (EC 1.5.1.34), encoded by SI82_RS06870 and SI82_RS04185.
- L-Glutamine + Chorismate ⇌ L-Glutamate + ADC in the cytosol. chorismate:L-glutamine aminotransferase (EC 2.6.1.85), encoded by SI82_RS01585 or pabB [SI82_RS01590].
- ATP + L-Glutamate + Dihydropteroate → ADP + Phosphate + H+ + Dihydrofolate in the cytosol. 7,8-dihydropteroate:L-glutamate ligase (ADP-forming) (EC 6.3.2.12, 6.3.2.17), encoded by SI82_RS05385 and SI82_RS06460.
- ATP + L-Glutamate + Tetrahydrofolate → ADP + Phosphate + H+ + THF-L-glutamate in the cytosol. Tetrahydrofolate:L-glutamate gamma-ligase (ADP-forming) (EC 6.3.2.17), encoded by SI82_RS05385 and SI82_RS06460.
- ADC → Pyruvate + H+ + ABEE in the cytosol. 4-amino-4-deoxychorismate pyruvate-lyase (EC 4.1.3.38), encoded by pabB [SI82_RS01590].
- ABEE + 2-Amino-4-hydroxy-6-hydroxymethyl-7-8-dihydropteridinediphosphate → PPi + H+ + Dihydropteroate in the cytosol. 2-amino-4-hydroxy-6-hydroxymethyl-7,8-dihydropteridine-diphosphate:4-aminobenzoate 2-amino-4-hydroxydihydropteridine-6-methenyltransferase (EC 2.5.1.15), encoded by folP [SI82_RS05375].
- ABEE + 6-hydroxymethyl dihydropterin ⇌ H2O + Dihydropteroate in the cytosol. 2-amino-4-hydroxy-6-hydroxymethyl-7,8-dihydropteridine:4-aminobenzoate 2-amino-4-hydroxydihydropteridine-6-methenyltransferase (EC 2.5.1.15), encoded by folP [SI82_RS05375].
- H2O + GTP → Formamidopyrimidine nucleoside triphosphate in the cytosol. GTP 8,9-hydrolase (EC 3.5.4.16), encoded by folE [SI82_RS05380] and folE [SI82_RS06455].
- H2O + Formamidopyrimidine nucleoside triphosphate ⇌ Formate + H+ + 2,5-Diaminopyrimidine nucleoside triphosphate in the cytosol. formamidopyrimidine nucleoside triphosphate amidohydrolase (EC 3.5.4.16), encoded by folE [SI82_RS05380] and folE [SI82_RS06455].
- 2,5-Diaminopyrimidine nucleoside triphosphate ⇌ 2,5-Diamino-6-(5'-triphosphoryl-3',4'-trihydroxy-2'-oxopentyl)- amino-4-oxopyrimidine in the cytosol. 2,5-Diaminopyrimidine nucleoside triphosphate mutase (EC 3.5.4.16), encoded by folE [SI82_RS05380] and folE [SI82_RS06455].
- 2,5-Diamino-6-(5'-triphosphoryl-3',4'-trihydroxy-2'-oxopentyl)- amino-4-oxopyrimidine → H2O + 7,8-Dihydroneopterin 3'-triphosphate in the cytosol. 2-Amino-4-hydroxy-6-(erythro-1,2,3-trihydroxypropyl) dihydropteridine triphosphate hydrolase (EC 3.5.4.16), encoded by folE [SI82_RS05380] and folE [SI82_RS06455].
- 3 H2O + 7,8-Dihydroneopterin 3'-triphosphate → 3 Phosphate + 3 H+ + Dihydroneopterin in the cytosol. 2-Amino-4-hydroxy-6-(erythro-1,2,3-trihydroxypropyl) dihydropteridine triphosphate phosphohydrolase (alkaline optimum) (EC 3.1.3.1), no gene assigned.
- Dihydroneopterin ⇌ Glycolaldehyde + 6-hydroxymethyl dihydropterin in the cytosol. 2-amino-4-hydroxy-6-(D-erythro-1,2,3-trihydroxypropyl)-7,8-dihydropteridine glycolaldehyde-lyase (EC 4.1.2.25), encoded by folB [SI82_RS05370].
- ATP + 6-hydroxymethyl dihydropterin ⇌ AMP + H+ + 2-Amino-4-hydroxy-6-hydroxymethyl-7-8-dihydropteridinediphosphate in the cytosol. ATP:2-amino-4-hydroxy-6-hydroxymethyl-7,8-dihydropteridine 6'-pyrophosphotransferase (EC 2.7.6.3), encoded by folK [SI82_RS05365].

Subsystem: Folate biosynthesis